One subsystem of Model_iCZ946 (Fabian11lrg/CobraPy-Model-Photosynthesis), a genome-scale metabolic model of an organism or community that the file does not name: 10 reactions and 10 genes.

reaction | equation | compartment | EC | gene rule | PMID
acetyl-CoA synthetase | Acetate + ATP + CoA → Acetyl-CoA + AMP + Diphosphate | cytoplasm | 6.2.1.1 | maker_Scaffold_119-augustus-gene-0.91 | -
pyruvate synthase | CoA + 2 Oxidized ferredoxin + Pyruvate → Acetyl-CoA + CO2 + 2 Reduced ferredoxin + H+ | chloroplast | 1.2.7.1 | - | -
malate dehydrogenase, chloroplast | H+ + NADH + Oxaloacetate → L-Malate + NAD+ | chloroplast | 1.1.1.37 | maker_Scaffold_895-snap-gene-0.40 | -
malate dehydrogenase, mitochondrial | H+ + NADH + Oxaloacetate ⇌ L-Malate + NAD+ | mitochondrion | 1.1.1.37 | maker_Scaffold_1124-augustus-gene-0.49 | -
fumarate hydratase | Fumarate + H2O ⇌ L-Malate | mitochondrion | 4.2.1.2 | maker_Scaffold_21-augustus-gene-0.94 | -
malate dehydrogenase (NAD) | H+ + NADH + Oxaloacetate ⇌ L-Malate + NAD+ | glyoxysome | 1.1.1.37 | maker_Scaffold_33-augustus-gene-0.119 | -
Aconitate hydratase, mitochondrial | Citrate ⇌ Isocitrate | mitochondrion | 4.2.1.3 | genemark_Scaffold_2059-abinit-gene-0.4 or augustus_masked_Scaffold_2192-abinit-gene-0.4 | -
isocitrate dehydrogenase (NADP) | Isocitrate + NADP+ ⇌ 2-Oxoglutarate + CO2 + NADPH | cytoplasm | 1.1.1.42 | maker_Scaffold_126-snap-gene-0.176 | -
Isocitrate dehydrogenase (NADP+), reversible | Isocitrate + NADP+ ⇌ 2-Oxoglutarate + CO2 + NADPH | chloroplast | 1.1.1.42 | maker_Scaffold_126-snap-gene-0.176 | -
succinyl-CoA ligase (ADP-forming) | ATP + CoA + H+ + Succinate → ADP + Phosphate + Succinyl-CoA | mitochondrion | 6.2.1.5 | maker_Scaffold_498-augustus-gene-0.16 and genemark_Scaffold_129-abinit-gene-0.9 | -

Subsystem: CO2 fixation